One subsystem of Path2Models BMID000000142227, a genome-scale metabolic model of Salmonella enterica subsp. enterica serovar Javiana str. CFSAN001992: 6 reactions and 5 genes.
The model assigns no subsystems; reactions are grouped by the KEGG pathway of their KEGG reaction, so a group may be only a fragment of its pathway. Arrows are two-way because the pipeline did not curate directions.

- alpha-linolenate + 1-acylglycerophosphocholine <=> a 1,2-diacyl-sn-glycero-3-phosphocholine + H2O in the intracellular. R07859 (EC 3.1.1.4), encoded by CFSAN001992_13900 or MetaCyc_GH9O_4900_MONOMER.
- 2-acylglycerophosphocholine + alpha-linolenate <=> a 1,2-diacyl-sn-glycero-3-phosphocholine + H2O in the intracellular. R07860 (EC 3.1.1.32), encoded by CFSAN001992_13900.
- CoA + OPC4-3-ketoacyl-CoA <=> acetyl-CoA(4-) + jasmonoyl-CoA in the intracellular. R07899 (EC 2.3.1.16), encoded by MetaCyc_GH9O_576_MONOMER or MetaCyc_GH9O_4928_MONOMER.
- H2O + jasmonoyl-CoA <=> H(+) + CoA + (+)-7-iso-jasmonate in the intracellular. R07902 (EC 3.1.2.20, 3.2.1.-), encoded by MetaCyc_GH9O_3103_MONOMER.
- CoA + OPC8-3-ketoacyl-CoA <=> acetyl-CoA(4-) + OPC6-CoA in the intracellular. R07891 (EC 2.3.1.16), encoded by MetaCyc_GH9O_576_MONOMER or MetaCyc_GH9O_4928_MONOMER.
- CoA + OPC6-3-ketoacyl-CoA <=> acetyl-CoA(4-) + OPC4-CoA in the intracellular. R07895 (EC 2.3.1.16), encoded by MetaCyc_GH9O_576_MONOMER or MetaCyc_GH9O_4928_MONOMER.

Subsystem: alpha-Linolenic acid metabolism